YT_bin_34_pep (JianfengLiu1/Biohydrogen_GEMs_iMeta): Purine and Pyrimidine Biosynthesis
Organism: an organism or community that the file does not name
24 reactions and 26 genes.
The model file names no subsystems; reactions are grouped by the subsystem or pathway that their identifiers have in BiGG, VMH, KEGG or MetaCyc, so a group may be only a fragment of its pathway.

1. Adenylosuccinate synthase (ADSS), EC 6.3.4.4
   L-Aspartate + GTP + IMP -> N6-(1,2-Dicarboxyethyl)-AMP + GDP + 2 H+ + Phosphate  (cytosol)
   Genes: YT_bin_34_GM001991
   Rhea 15753, 15754; KEGG R01135; MetaNetX MNXR95495

2. Adenylsuccinate lyase (ADSL1r), EC 4.3.2.2
   N6-(1,2-Dicarboxyethyl)-AMP <-> AMP + Fumarate  (cytosol)
   Genes: YT_bin_34_GM000554
   Rhea 16853, 16854; KEGG R01083; MetaNetX MNXR95493

3. Adenylosuccinate lyase (ADSL2r), EC 4.3.2.2
   (S)-2-[5-Amino-1-(5-phospho-D-ribosyl)imidazole-4-carboxamido]succinate <-> 5-Amino-1-(5-Phospho-D-ribosyl)imidazole-4-carboxamide + Fumarate  (cytosol)
   Genes: YT_bin_34_GM000554
   Rhea 23920, 23921; KEGG R04559; MetaNetX MNXR108966

4. Phosphoribosylaminoimidazolecarboxamide formyltransferase (AICART), EC 2.1.2.3
   10-Formyltetrahydrofolate + 5-Amino-1-(5-Phospho-D-ribosyl)imidazole-4-carboxamide <-> 5-Formamido-1-(5-phospho-D-ribosyl)imidazole-4-carboxamide + 5,6,7,8-Tetrahydrofolate  (cytosol)
   Genes: YT_bin_34_GM000695
   Rhea 22192, 22193; KEGG R04560; MetaNetX MNXR95639

5. IMP cyclohydrolase (IMPC), EC 2.1.2.3, 3.5.4.10
   H2O + IMP <-> 5-Formamido-1-(5-phospho-D-ribosyl)imidazole-4-carboxamide  (cytosol)
   Genes: YT_bin_34_GM000695
   Rhea 18445, 18446; KEGG R01127; MetaNetX MNXR100783

6. Phosphoribosylglycinamide formyltransferase (GARFT), EC 2.1.2.2
   10-Formyltetrahydrofolate + N1-(5-Phospho-D-ribosyl)glycinamide <-> N2-Formyl-N1-(5-phospho-D-ribosyl)glycinamide + H+ + 5,6,7,8-Tetrahydrofolate  (cytosol)
   Genes: YT_bin_34_GM001381
   Rhea 15053, 15054; KEGG R04325; MetaNetX MNXR99623

7. Phosphoribosylformylglycinamidine synthase (PRFGS), EC 6.3.5.3
   ATP + N2-Formyl-N1-(5-phospho-D-ribosyl)glycinamide + L-Glutamine + H2O -> ADP + 2-(Formamido)-N1-(5-phospho-D-ribosyl)acetamidine + L-Glutamate + 2 H+ + Phosphate  (cytosol)
   Genes: YT_bin_34_GM000151 or YT_bin_34_GM000202
   Rhea 17129, 17130; MetaNetX MNXR138721

8. Phosphoribosylaminoimidazole synthase (PRAIS), EC 6.3.3.1
   ATP + 2-(Formamido)-N1-(5-phospho-D-ribosyl)acetamidine -> ADP + 5-amino-1-(5-phospho-D-ribosyl)imidazole + H+ + Phosphate  (cytosol)
   Genes: YT_bin_34_GM001513
   Rhea 23032, 23033; MetaNetX MNXR138720

9. Phosphoribosylaminoimidazole carboxylase (AIRC2), EC 6.3.4.18
   5-amino-1-(5-phospho-D-ribosyl)imidazole + ATP + Bicarbonate -> 5-phosphoribosyl-5-carboxyaminoimidazole + ADP + H+ + Phosphate  (cytosol)
   Genes: YT_bin_34_GM001494 or YT_bin_34_GM002101
   Rhea 19317, 19318; MetaNetX MNXR95644

10. Phosphoribosylaminoimidazole carboxylase (mutase rxn) (AIRC3), EC 5.4.99.18
   5-amino-1-(5-phospho-D-ribosyl)imidazole-4-carboxylate <-> 5-phosphoribosyl-5-carboxyaminoimidazole  (cytosol)
   Genes: YT_bin_34_GM001494 or YT_bin_34_GM002101
   Rhea 13193, 13194; KEGG R07405; MetaNetX MNXR95645

11. Aspartate carbamoyltransferase (ASPCT), EC 2.1.3.2
   L-Aspartate + Carbamoyl phosphate -> N-Carbamoyl-L-aspartate + H+ + Phosphate  (cytosol)
   Genes: YT_bin_34_GM001832 or YT_bin_34_GM001833
   Rhea 20013, 20014; KEGG R01397; MetaNetX MNXR96080

12. Dihydroorotase (DHORTS), EC 3.5.2.3
   (S)-Dihydroorotate + H2O <-> N-Carbamoyl-L-aspartate + H+  (cytosol)
   Genes: YT_bin_34_GM000112
   Rhea 24296, 24297; KEGG R01993; MetaNetX MNXR97428

13. CTP synthase (glutamine) (CTPS2), EC 6.3.4.2
   ATP + L-Glutamine + H2O + UTP -> ADP + CTP + L-Glutamate + 2 H+ + Phosphate  (cytosol)
   Genes: YT_bin_34_GM001692
   Rhea 26426, 26427; KEGG R00573; MetaNetX MNXR96945

14. Dihydoorotic acid dehydrogenase  irreversible (DHORDi), EC 1.3.99.11
   (S)-Dihydroorotate + O2 -> Hydrogen peroxide + Orotate  (cytosol)
   Rhea 15441, 15442; MetaNetX MNXR97426

15. Orotate phosphoribosyltransferase (ORPT), EC 2.4.2.10
   Orotidine 5'-phosphate + Diphosphate <-> Orotate + 5-Phospho-alpha-D-ribose 1-diphosphate  (cytosol)
   Genes: YT_bin_34_GM000052 or YT_bin_34_GM000702
   Rhea 10380, 10381; KEGG R01870; MetaNetX MNXR102231

16. Glutamine phosphoribosyldiphosphate amidotransferase (GLUPRT), EC 2.4.2.14
   L-Glutamine + H2O + 5-Phospho-alpha-D-ribose 1-diphosphate -> L-Glutamate + Diphosphate + 5-Phospho-beta-D-ribosylamine  (cytosol)
   Genes: YT_bin_34_GM001519
   Rhea 14905, 14906; KEGG R01072; MetaNetX MNXR100287

17. Phosphoribosylglycinamide synthase (PRAGSr), EC 6.3.4.13
   ATP + Glycine + 5-Phospho-beta-D-ribosylamine <-> ADP + N1-(5-Phospho-D-ribosyl)glycinamide + H+ + Phosphate  (cytosol)
   Genes: YT_bin_34_GM000701
   KEGG R04144; MetaNetX MNXR103139

18. IMP dehydrogenase (IMPD), EC 1.1.1.205
   H2O + IMP + NAD+ -> H+ + NADH + Xanthosine 5'-phosphate  (cytosol)
   Genes: YT_bin_34_GM000006 or YT_bin_34_GM000470 or YT_bin_34_GM001619
   Rhea 11708, 11709; KEGG R01130; MetaNetX MNXR100830

19. GMP synthase (GMPS), EC 6.3.5.2
   ATP + Ammonium + Xanthosine 5'-phosphate -> AMP + GMP + 2 H+ + Diphosphate  (cytosol)
   Genes: YT_bin_34_GM001691 or YT_bin_34_GM002110
   Rhea 18301, 18302; KEGG R01230; MetaNetX MNXR100383

20. Guanylate kinase  GMPdATP (GK2), EC 2.7.4.8
   DATP + GMP <-> DADP + GDP  (cytosol)
   MetaNetX MNXR100145

21. GMP synthase (GMPS2), EC 6.3.5.2
   ATP + L-Glutamine + H2O + Xanthosine 5'-phosphate -> AMP + L-Glutamate + GMP + 2 H+ + Diphosphate  (cytosol)
   Genes: YT_bin_34_GM001691 or YT_bin_34_GM002110
   Rhea 11680, 11681; KEGG R01231; MetaNetX MNXR100384

22. Orotidine-5'-phosphate decarboxylase (OMPDC), EC 4.1.1.23
   H+ + Orotidine 5'-phosphate -> CO2 + UMP  (cytosol)
   Genes: YT_bin_34_GM000934
   Rhea 11596, 11597; KEGG R00965; MetaNetX MNXR102190

23. Phosphoribosylaminoimidazolesuccinocarboxamide synthase (PRASCSi), EC 6.3.2.6
   5-amino-1-(5-phospho-D-ribosyl)imidazole-4-carboxylate + L-Aspartate + ATP -> (S)-2-[5-Amino-1-(5-phospho-D-ribosyl)imidazole-4-carboxamido]succinate + ADP + H+ + Phosphate  (cytosol)
   Genes: YT_bin_34_GM000153
   Rhea 22628, 22629; KEGG R04591; MetaNetX MNXR108987

24. YUMP synthetase (YUMPS)
   Alpha-D-Ribose 5-phosphate + Uracil <-> H2O + Pseudouridine 5 phosphate  (cytosol)
   Genes: YT_bin_34_GM000255 or YT_bin_34_GM001553
   MetaNetX MNXR103310